UMP biosynthesis II in an organism or community that the file does not name
Subsystem of GCA_042849935.1 (dienerlab/2026_strain_course), a genome-scale metabolic model of an organism or community that the file does not name. It holds 11 reactions and 7 genes.

reaction | equation | compartment | EC | gene rule | PMID
hydrogen-carbonate:L-glutamine amido-ligase (ADP-forming, carbamate-phosphorylating) | H2O + 2 ATP + L-Glutamine + H2CO3 => Phosphate + 2 H+ + 2 ADP + L-Glutamate + Carbamoylphosphate | cytosol | 6.3.5.5 | BAABZL010000001_1_1658 and BAABZL010000001_1_1659 | -
Carbamoyl-phosphate:L-aspartate carbamoyltransferase | Carbamoylphosphate + L-Aspartate <=> Phosphate + H+ + N-Carbamoyl-L-aspartate | cytosol | 2.1.3.2 | BAABZL010000001_1_2669 | -
(S)-Dihydroorotate amidohydrolase | H2O + S-Dihydroorotate <=> H+ + N-Carbamoyl-L-aspartate | cytosol | 3.5.2.3 | BAABZL010000001_1_5356 | -
rxn07456 | 2 ATP + NH3 + H2CO3 => Phosphate + 2 H+ + 2 ADP + Carbamoylphosphate | cytosol | 6.3.5.5 | BAABZL010000001_1_1658 and BAABZL010000001_1_1659 | -
(S)-dihydroorotate:quinone oxidoreductase | S-Dihydroorotate + Ubiquinone-8 => Orotate + Ubiquinol-8 | cytosol | 1.3.98.1 | - | -
Orotidine-5'-phosphate:diphosphate phospho-alpha-D-ribosyl-transferase | PRPP + Orotate => PPi + H+ + Orotidylic acid | cytosol | 2.4.2.10 | BAABZL010000001_1_2059 | -
orotidine-5'-phosphate carboxy-lyase (UMP-forming) | H+ + Orotidylic acid => CO2 + UMP | cytosol | 4.1.1.23 | BAABZL010000001_1_2055 | -
dihydroorotic acid (menaquinone-8) | S-Dihydroorotate + Menaquinone 8 => Orotate + Menaquinol 8 | cytosol | 1.3.98.1 | BAABZL010000001_1_2057 | -
5-fluorouridine monophosphate:diphosphate phospho-alpha-D-ribosyl-transferase | PRPP + 5-FU => PPi + 5-Fluorouridine monophosphate | cytosol | 2.4.2.10 | BAABZL010000001_1_2059 | -
Fumarate dependent DHORD | Fumarate + S-Dihydroorotate => Succinate + Orotate | cytosol | 1.3.98.1 | BAABZL010000001_1_2057 | -
Dihydroorotate dehydrogenase | O2 + S-Dihydroorotate => H2O2 + Orotate | cytosol | 1.3.98.1 | BAABZL010000001_1_2057 | -